A KEGG organism pathway
Organism: Lactococcus lactis subsp. cremoris MG1363 (Prokaryotes > Bacteria > Bacilli > Lactococcus)
Projected from a reference pathway through KEGG orthologs, so not all of it need apply to this organism.

Reactions
- Phenylpyruvate <=> L-Phenylalanine. L-Phenylalanine + 2-Oxoglutarate <=> Phenylpyruvate + L-Glutamate (R00694, EC 2.6.1.9). Catalysed by histidinol-phosphate aminotransferase: hisC (llmg_1298).
- 2-Phenylacetamide => Phenylacetic acid. 2-Phenylacetamide + H2O <=> Phenylacetic acid + Ammonia (R02540, EC 3.5.1.4). Catalysed by amidase: llmg_0177.

The pathway described above: Phenylalanine metabolism - Lactococcus lactis subsp. cremoris MG1363
KEGG pathway llm00360
Class: Metabolism > Amino acid metabolism
